Glutamate metabolism in Streptococcus pneumoniae GA60132
Subsystem of AGORA2 Streptococcus pneumoniae GA60132, a genome-scale metabolic model of Streptococcus pneumoniae GA60132, version 2.01. It holds 6 reactions and 5 genes.

1. glutamate racemase, EC 5.1.1.3
   D-Glutamate <-> L-glutamate  (cytosol)
   Genes: 1131627.3.1879.peg
   MetaNetX MNXR31606

2. L-Alanine Transaminase, EC 2.6.1.2
   2-Oxoglutarate + L-alanine <-> L-glutamate + Pyruvate  (cytosol)
   Genes: 1131627.3.1996.peg
   Rhea 19456; KEGG R00258; MetaNetX MNXR95698

3. Glutamine Synthetase, EC 6.3.1.2
   ATP + L-glutamate + Ammonium -> ADP + L-glutamine + H+ + phosphate  (cytosol)
   Genes: 1131627.3.482_18.peg
   Rhea 16172; KEGG R00253; MetaNetX MNXR100024

4. L-Glutamate:NADP+ oxidoreductase (transaminating), EC 1.4.1.13
   2 L-glutamate + NADP+ <-> 2-Oxoglutarate + L-glutamine + H+ + NADPH  (cytosol)
   Genes: CN39_RS10695 and unknown gene
   MetaNetX MNXR31609

5. glutamate dehydrogenase (NADP), EC 1.4.1.4
   L-glutamate + H2O + NADP+ <-> 2-Oxoglutarate + H+ + NADPH + Ammonium  (cytosol)
   Genes: 1131627.3.1401_8.peg
   MetaNetX MNXR82980

6. 1-pyrroline-5-carboxylate dehydrogenase, EC 1.5.1.12
   1-Pyrroline-5-carboxylate + 2 H2O + NAD+ -> L-glutamate + H+ + NADH  (cytosol)
   MetaNetX MNXR69619